Streptomycin biosynthesis in Prochlorococcus marinus subsp. pastoris (strain CCMP1986 / MED4)
Subsystem of Path2Models BMID000000141207, a genome-scale metabolic model of Prochlorococcus marinus subsp. pastoris (strain CCMP1986 / MED4). It holds 5 reactions and 7 genes.
The model assigns no subsystems; reactions are grouped by the KEGG pathway of their KEGG reaction, so a group may be only a fragment of its pathway. Arrows are two-way because the pipeline did not curate directions.

reaction | equation | compartment | EC | gene rule | PMID
ATP:D-glucose 6-phosphotransferase | H(+) + beta-D-glucose 6-phosphate(2-) + ADP <=> ATP + D-glucopyranose | intracellular | 2.7.1.1, 2.7.1.2 | PMM0596 | -
1D-myo-Inositol 3-phosphate phosphohydrolase | H2O + 1D-myo-inositol 3-phosphate(2-) <=> myo-inositol + phosphate | intracellular | 3.1.3.25 | PMM0096 or PMM0899 | -
dTDP-6-deoxy-L-talose:NADP+ 4-oxidoreductase | H(+) + dTDP-4-dehydro-6-deoxy-L-mannose(2-) + NADPH <=> NADP(+) + dTDP-6-deoxy-beta-L-mannose | intracellular | 1.1.1.133, 1.1.1.134 | PMM1233 | -
dTDPglucose 4,6-hydro-lyase | H2O + dTDP-4-dehydro-6-deoxy-alpha-D-glucose <=> dTDP-alpha-D-glucose | intracellular | 4.2.1.46 | PMM1257 or PMM1260 | -
alpha-D-Glucose 1-phosphate 1,6-phosphomutase | beta-D-glucose 6-phosphate(2-) <=> alpha-D-glucose 1-phosphate(2-) | intracellular | 5.4.2.2, 5.4.2.5 | PMM0076 | -

Genes: PMM0596, PMM0096, PMM0899, PMM1233, PMM1257, PMM1260, PMM0076